Streptococcus salivarius JIM8777 (Bhagyasri20/ScRNA_seq): Peptidoglycan Metabolism
Organism: Streptococcus salivarius JIM8777
4 reactions and 3 genes.
The model file names no subsystems; reactions are grouped by the subsystem or pathway that their identifiers have in BiGG, VMH, KEGG or MetaCyc, so a group may be only a fragment of its pathway.

reaction | equation | compartment | EC | gene rule | PMID
Glutamine synthetase (uaaAgld) | ATP-energy + Ammonium + Undecaprenyl-diphospho-N-acetylmuramoyl-(N-acetylglucosamine)-L-alanyl-D-glutamyl-L-lysyl-D-alanyl-D-alanine -> ADP + Proton + Hydrogenphosphate + Undecaprenyl-diphospho-N-acetylmuramoyl-(N-acetylglucosamine)-L-alanyl-D-glutaminyl-L-lysyl-D-alanyl-D-alanine | cytosol | 6.3.1.2 | g.26457.CDS.1212 | -
Phospho-N-acetylmuramoyl-pentapeptide-transferase (gamma-glutamate) | Undecaprenyl phosphate + UDP-N-acetylmuramoyl-L-alanyl-gamma-D-glutamyl-L-lysyl-D-alanyl-D-alanine -> Undecaprenyl-diphospho-N-acetylmuramoyl-L-alanyl-gamma-D-glutamyl-L-lysyl-D-alanyl-D-alanine + UMP | cytosol | 2.7.8.13 | g.26457.CDS.1327 | -
UDP-N-acetylglucosamine-N-acetylmuramyl-(pentapeptide)pyrophosphoryl-undecaprenol N-acetylglucosamine transferase | UDP-N-acetyl-alpha-D-glucosamine(2-) + Undecaprenyl-diphospho-N-acetylmuramoyl-L-alanyl-gamma-D-glutamyl-L-lysyl-D-alanyl-D-alanine -> Proton + Undecaprenyl-diphospho-N-acetylmuramoyl-(N-acetylglucosamine)-L-alanyl-gamma-D-glutamyl-L-lysyl-D-alanyl-D-alanine + UDP | cytosol | 2.4.1.227 | g.26457.CDS.91 | -
Glutamine synthetase (uaaGgla) | ATP-energy + Ammonium + Undecaprenyl-diphospho-N-acetylmuramoyl-(N-acetylglucosamine)-L-alanyl-gamma-D-glutamyl-L-lysyl-D-alanyl-D-alanine -> ADP + Proton + Hydrogenphosphate + Undecaprenyl-diphospho-N-acetylmuramoyl-(N-acetylglucosamine)-L-alanyl-D-isoglutaminyl-L-lysyl-D-alanyl-D-alanine | cytosol | 6.3.1.2, 6.3.5.- | g.26457.CDS.1212 | -

Genes: g.26457.CDS.1212, g.26457.CDS.1327, g.26457.CDS.91